Vitamin B12 metabolism in Blautia gnavus ERR1203926
Subsystem of AGORA2 Blautia gnavus ERR1203926, a genome-scale metabolic model of Blautia gnavus ERR1203926, version 2.01. It holds 27 reactions and 15 genes.

reaction | equation | compartment | EC | gene rule | PMID
Cobinamide adenyltransferase | ATP + Cobinamide + proton ⇌ Adenosyl cobinamide + triphosphate(5-) | cytosol | 2.5.1.17 | ERR1203926.contigs.RAST.CDS.2902 | -
Adenosyl cobinamide kinase | Adenosyl cobinamide + ATP → Adenosyl cobinamide phosphate + ADP + proton | cytosol | 2.7.1.156 | ERR1203926.contigs.RAST.CDS.2927 or ERR1203926.contigs.RAST.CDS.2928 | -
Adenosyl cobinamide phosphate guanyltransferase | Adenosyl cobinamide phosphate + GTP + proton → Adenosine-GDP-cobinamide + Diphosphate | cytosol | 2.7.1.156 | ERR1203926.contigs.RAST.CDS.2927 or ERR1203926.contigs.RAST.CDS.2928 | -
Adenosylcobalamin 5-phosphate synthase | Adenosine-GDP-cobinamide + N1-(alpha-D-ribosyl)-5,6-dimethylbenzimidazole → Adenosylcobalamin + GMP + proton | cytosol | 3.1.3.73 | ERR1203926.contigs.RAST.CDS.2916 | -
Adenosyl cobinamide kinase (GTP) | Adenosyl cobinamide + GTP → Adenosyl cobinamide phosphate + GDP + proton | cytosol | 2.7.1.156 | ERR1203926.contigs.RAST.CDS.2928 or ERR1203926.contigs.RAST.CDS.2927 | -
NADH cobIIalamin oxidoreductase | 2 Cob(I)alamin + proton + Nicotinamide adenine dinucleotide ⇌ 2 Cob(II)alamin + Nicotinamide adenine dinucleotide - reduced | cytosol | 1.16.1.4 | ERR1203926.contigs.RAST.CDS.1126 | -
precorrin-8X methylmutase | cobalt-precorrin 8 ⇌ Cobyrinate | cytosol | 5.4.1.2 | ERR1203926.contigs.RAST.CDS.2929 | -
Oxygen Independent coproporphyrinogen-III oxidase | 2 S-Adenosyl-L-methionine + Coproporphyrinogen III → 2 Carbon dioxide + 2 5-Deoxyadenosine + 2 L-methionine + Protoporphyrinogen IX | cytosol | 1.3.99.22 | - | -
protoporphyrinogen oxidase (anaerobic) | 3 Fumarate + Protoporphyrinogen IX → Protoporphyrin + 3 Succinate | cytosol | 1.3.3.4 | - | -
cob(I)yrinic acid a,c-diamide adenosyltransferase | ATP + Cob(I)yrinate a,c diamide + proton → Adenosyl cobyrinate diamide + triphosphate(5-) | cytosol | 2.5.1.17 | ERR1203926.contigs.RAST.CDS.2902 | -
adenosylcobyric acid synthase (glutamine-hydrolysing) | Adenosyl cobyrinate diamide + 4 ATP + 4 L-glutamine + 4 Water → adenosyl-cobyric acid + 4 ADP + 4 L-glutamate + 4 proton + 4 hydrogenphosphate | cytosol | 6.3.5.10 | ERR1203926.contigs.RAST.CDS.2920 | -
adenosylcobinamide-phosphate synthase | adenosyl-cobyric acid + 1-Aminopropan-2-ol + ATP → Adenosyl cobinamide + ADP + proton + hydrogenphosphate | cytosol | 6.3.1.10 | ERR1203926.contigs.RAST.CDS.2918 | -
adenosylcobinamide-phosphate synthase | adenosyl-cobyric acid + D-1-Aminopropan-2-ol O-phosphate + ATP → Adenosyl cobinamide phosphate + ADP + proton + hydrogenphosphate | cytosol | 6.3.1.10 | ERR1203926.contigs.RAST.CDS.2918 | -
precorrin-3B C17-methyltransferase | S-Adenosyl-L-methionine + Precorrin 3B → S-Adenosyl-L-homocysteine + 3 proton + Precorrin 4 | cytosol | 2.1.1.131 | ERR1203926.contigs.RAST.CDS.2912 | -
S adenosyl L methionine precorrin 1 C methyltransferase | S-Adenosyl-L-methionine + Precorrin 1 ⇌ S-Adenosyl-L-homocysteine + dihydrosirohydrochlorin | cytosol | - | ERR1203926.contigs.RAST.CDS.2922 | -
S adenosyl L methionine uroporphyrinogen III C methyltransferase | S-Adenosyl-L-methionine + Uroporphyrinogen III ⇌ S-Adenosyl-L-homocysteine + proton + Precorrin 1 | cytosol | - | ERR1203926.contigs.RAST.CDS.2922 | -
precorrin-2 C20-methyltransferase | S-Adenosyl-L-methionine + dihydrosirohydrochlorin → S-Adenosyl-L-homocysteine + proton + Precorrin 3 A | cytosol | 2.1.1.130 | ERR1203926.contigs.RAST.CDS.2910 | -
sirohydrochlorin dehydrogenase (NAD) | dihydrosirohydrochlorin + Nicotinamide adenine dinucleotide → proton + Nicotinamide adenine dinucleotide - reduced + sirohydrochlorin | cytosol | 1.3.1.76, 2.1.1.107 | - | -
sirohydrochlorin cobaltochelatase, irreversible | Co2+ + sirohydrochlorin → cobalt-precorrin 2 + proton | cytosol | 4.99.1.3 | ERR1203926.contigs.RAST.CDS.2908 | -
precorrin-2 C20-methyltransferase | S-Adenosyl-L-methionine + cobalt-precorrin 2 → S-Adenosyl-L-homocysteine + cobalt-precorrin 3 + proton | cytosol | 2.1.1.130 | ERR1203926.contigs.RAST.CDS.2910 | -
precorrin-3B C17-methyltransferase | S-Adenosyl-L-methionine + cobalt-precorrin 3 → S-Adenosyl-L-homocysteine + cobalt-precorrin 4 | cytosol | 2.1.1.131 | ERR1203926.contigs.RAST.CDS.2912 | -
precorrin-4 C11-methyltransferase | S-Adenosyl-L-methionine + cobalt-precorrin 4 → S-Adenosyl-L-homocysteine + cobalt-precorrin 5 + proton | cytosol | 2.1.1.133 | ERR1203926.contigs.RAST.CDS.2911 | -
sirohydrochlorin ferrochelatase | Fe2+ + sirohydrochlorin → 3 proton + Siroheme | cytosol | 2.1.1.107, 1.3.1.76, 4.99.1.4 | ERR1203926.contigs.RAST.CDS.2908 | -
precorrin-4 C11-methyltransferase | S-Adenosyl-L-methionine + Precorrin 4 → S-Adenosyl-L-homocysteine + proton + Precorrin 5 | cytosol | 2.1.1.133 | ERR1203926.contigs.RAST.CDS.2911 | -
precorrin-8X methylmutase | proton + Precorrin 8 → Hydrogenobyrinate | cytosol | 5.4.1.2 | ERR1203926.contigs.RAST.CDS.2929 | -
alpha-ribazole 5-phosphate phosphatase | N1-(5-Phospho-alpha-D-ribosyl)-5,6-dimethylbenzimidazole + Water → hydrogenphosphate + N1-(alpha-D-ribosyl)-5,6-dimethylbenzimidazole | cytosol | 3.1.3.- | ERR1203926.contigs.RAST.CDS.2917 | -
threonine-phosphate decarboxylase | proton + L-Threonine O-3-phosphate → D-1-Aminopropan-2-ol O-phosphate + Carbon dioxide | cytosol | 4.1.1.81 | ERR1203926.contigs.RAST.CDS.2919 | -

Genes: ERR1203926.contigs.RAST.CDS.2927, ERR1203926.contigs.RAST.CDS.2928, ERR1203926.contigs.RAST.CDS.2918, ERR1203926.contigs.RAST.CDS.2920, ERR1203926.contigs.RAST.CDS.2916, ERR1203926.contigs.RAST.CDS.2902, ERR1203926.contigs.RAST.CDS.1126, ERR1203926.contigs.RAST.CDS.2910, ERR1203926.contigs.RAST.CDS.2912, ERR1203926.contigs.RAST.CDS.2911, ERR1203926.contigs.RAST.CDS.2929, ERR1203926.contigs.RAST.CDS.2922, ERR1203926.contigs.RAST.CDS.2917, ERR1203926.contigs.RAST.CDS.2908, ERR1203926.contigs.RAST.CDS.2919